SRR9206259.asm1 (Gibbons-Lab/2021_microbiome_course_data): Fatty Acid Degradation
Organism: an organism or community that the file does not name
5 reactions and 6 genes.
The model file names no subsystems; reactions are grouped by the subsystem or pathway that their identifiers have in BiGG, VMH, KEGG or MetaCyc, so a group may be only a fragment of its pathway.

1. Acyl-CoA dehydrogenase (butanoyl-CoA), EC 1.3.1.44, 1.3.1.9, 1.3.99.2
   Crotonoyl-CoA + H+ + NADH => Butanoyl-CoA + NAD+  (cytosol)
   Genes: k141_54_49
   KEGG R01171; MetaNetX MNXR95305

2. Acyl-CoA dehydrogenase (hexanoyl-CoA), EC 1.3.1.44
   H+ + Trans-Hex-2-enoyl-CoA + NADH <=> Hexanoyl-CoA (n-C6:0CoA) + NAD+  (cytosol)
   Genes: k141_54_49
   MetaNetX MNXR95308

3. Acyl-CoA dehydrogenase (octanoyl-CoA), EC 1.3.99.3
   NAD+ + Octanoyl-CoA (n-C8:0CoA) <=> H+ + NADH + Trans-Oct-2-enoyl-CoA  (cytosol)
   Genes: k141_54_49
   MetaNetX MNXR95310

4. Fatty acid  CoA ligase  tetradecanoate
   ATP + CoA + Tetradecanoate (n-C14:0) => AMP + Diphosphate + Tetradecanoyl-CoA (n-C14:0CoA)  (cytosol)
   Genes: k141_0_140 or k141_50_28 or k141_55_32 or k141_59_73 or k141_64_121
   MetaNetX MNXR99145

5. Acyl-CoA dehydrogenase (tetradecanoyl-CoA), EC 1.3.99.3
   NAD+ + Tetradecanoyl-CoA (n-C14:0CoA) <=> H+ + NADH + Trans-Tetradec-2-enoyl-CoA  (cytosol)
   Genes: k141_54_49
   MetaNetX MNXR95315